One subsystem of modelKMX_hLF (edkerk/pcSecYeastSpecies), a genome-scale metabolic model of an organism or community that the file does not name: 21476 reactions and 269 genes (part 14 of 103).
The model file names no subsystems; reactions are grouped by the subsystem or pathway that their identifiers have in BiGG, VMH, KEGG or MetaCyc, so a group may be only a fragment of its pathway.

reaction | equation | compartment | EC | gene rule | PMID
KLMA 30357 M9 ERAD misfold sec Kar2p complex | 9 H2O[endoplasmic reticulum] + 9 ATP [endoplasmic reticulum] + KLMA_30357_M9 [endoplasmic reticulum] => 9 H+[endoplasmic reticulum] + 9 phosphate [endoplasmic reticulum] + 9 ADP [endoplasmic reticulum] + KLMA_30357_M9_misf [endoplasmic reticulum] | several | - | - | -
KLMA_30357_M9_ER demanosylation_s_ERAD3A_sec_Mns1p_complex | H2O[endoplasmic reticulum] + KLMA_30357_M9_misf_G1 [endoplasmic reticulum] => D-mannose [endoplasmic reticulum] + KLMA_30357_M9_misf_G2 [endoplasmic reticulum] | several | - | - | -
KLMA_30357_M9_ERNG_FL_NG_Htm1p_Pdi1P complex ER demanosylation | H2O[endoplasmic reticulum] + KLMA_30357_M9_misf_G2 [endoplasmic reticulum] => D-mannose [endoplasmic reticulum] + KLMA_30357_M9_misf_G3 [endoplasmic reticulum] | several | - | - | -
KLMA 30357 M9 cycle accumulation sec acc kar2p complex | 90 H2O[endoplasmic reticulum] + 90 ATP [endoplasmic reticulum] + KLMA_30357_M9_misf2 [endoplasmic reticulum] => 90 H+[endoplasmic reticulum] + 90 phosphate [endoplasmic reticulum] + 90 ADP [endoplasmic reticulum] + KLMA_30357_M9_misfolding_acc [endoplasmic reticulum] | several | - | - | -
KLMA_30378_OG_M1_ERNG_FLI_NG_Cwh41p_complex ER Glycan trimming I | 2 H2O[endoplasmic reticulum] + KLMA_30378_OG_M1_G3M9 [endoplasmic reticulum] => 2 D-glucose[endoplasmic reticulum] + KLMA_30378_OG_M1_G2M9 [endoplasmic reticulum] | several | - | - | -
KLMA_30378_OG_M1_ERNG_FLII_NG_Rot2p_complex ER Glycan trimming II | 2 H2O[endoplasmic reticulum] + KLMA_30378_OG_M1_G2M9 [endoplasmic reticulum] => 2 D-glucose[endoplasmic reticulum] + KLMA_30378_OG_M1_G1M9 [endoplasmic reticulum] | several | - | - | -
KLMA_30378_OG_M1_ERNG_FLIII_NG_Rot2p_complex ER Glycan trimming III | 2 H2O[endoplasmic reticulum] + KLMA_30378_OG_M1_G1M9 [endoplasmic reticulum] => 2 D-glucose[endoplasmic reticulum] + KLMA_30378_OG_M1_M9 [endoplasmic reticulum] | several | - | - | -
KLMA_30378_OG_M1_ERNG_FLIV_NG_Mns1p_complex ER demanosylation I | 2 H2O[endoplasmic reticulum] + KLMA_30378_OG_M1_M9 [endoplasmic reticulum] => 2 D-mannose [endoplasmic reticulum] + KLMA_30378_OG_M1_M8 [endoplasmic reticulum] | several | - | - | -
KLMA_30378_OG_M1_M8_COPII_TransM_ERGL1B_sec_Sec12p_Sar1p_Sec23p_Sec24p_Bet1p_Bos1p_complex Pre budding complex forming for soluble proteins | H2O[endoplasmic reticulum] + GTP [endoplasmic reticulum] + KLMA_30378_OG_M1_M8 [endoplasmic reticulum] => H+[endoplasmic reticulum] + GDP [endoplasmic reticulum] + phosphate [endoplasmic reticulum] + KLMA_30378_OG_M1_M8_COP_coated [endoplasmic reticulum] | several | - | - | -
KLMA_30378_OG_M1_M8_COPII_common_ERGLA_Sec12p_Sar1p_Sec23p_Sec24p_Erv29p COPII formation | KLMA_30378_OG_M1_M8_COP_coated [endoplasmic reticulum] => KLMA 30378 OG M1 M8 COP coated [cytoplasm] | several | - | - | -
KLMA_30378_OG_M1_M8_COPII_common_ERGLA_Ypt1p_Uso1p_bug1p_Bet3p_Bet5p_Trs20p_Trs23p_Trs31p_Trs33p COPII fusion | H2O [cytoplasm] + GTP [cytoplasm] + KLMA 30378 OG M1 M8 COP coated [cytoplasm] => H+ [cytoplasm] + phosphate [cytoplasm] + GDP [cytoplasm] + KLMA 30378 OG M1 M8[Golgi] [Golgi] | several | - | - | -
KLMA 30378 OG M1 M9 ERAD misfold sec Kar2p complex | 19 H2O[endoplasmic reticulum] + 19 ATP [endoplasmic reticulum] + KLMA_30378_OG_M1_M9 [endoplasmic reticulum] => 19 H+[endoplasmic reticulum] + 19 phosphate [endoplasmic reticulum] + 19 ADP [endoplasmic reticulum] + KLMA_30378_OG_M1_M9_misf [endoplasmic reticulum] | several | - | - | -
KLMA_30378_OG_M1_M9_ER demanosylation_s_ERAD3A_sec_Mns1p_complex | 2 H2O[endoplasmic reticulum] + KLMA_30378_OG_M1_M9_misf_G1 [endoplasmic reticulum] => 2 D-mannose [endoplasmic reticulum] + KLMA_30378_OG_M1_M9_misf_G2 [endoplasmic reticulum] | several | - | - | -
KLMA_30378_OG_M1_M9_ERNG_FL_NG_Htm1p_Pdi1P complex ER demanosylation | 2 H2O[endoplasmic reticulum] + KLMA_30378_OG_M1_M9_misf_G2 [endoplasmic reticulum] => 2 D-mannose [endoplasmic reticulum] + KLMA_30378_OG_M1_M9_misf_G3 [endoplasmic reticulum] | several | - | - | -
KLMA 30378 OG M1 M9 cycle accumulation sec acc kar2p complex | 190 H2O[endoplasmic reticulum] + 190 ATP [endoplasmic reticulum] + KLMA_30378_OG_M1_M9_misf2 [endoplasmic reticulum] => 190 H+[endoplasmic reticulum] + 190 phosphate [endoplasmic reticulum] + 190 ADP [endoplasmic reticulum] + KLMA_30378_OG_M1_M9_misfolding_acc [endoplasmic reticulum] | several | - | - | -
KLMA_80122_GPI_GPI transfer using sugar and lipid dispatched from misfolded GPI protein_GPIR_complex | 6-O-2-O-alpha-D-mannosyl-(1-2)-{alpha-D-mannosyl-2-O-((2-aminoethyl)phosphoryl)-(1-2)-alpha-D-mannosyl-(1-6)-2-O-((2-aminoethyl)phosphoryl)-alpha-D-mannosyl-(1-4)-alpha-D-glucosaminyl}-O-inositol-P-ceramide C (C26) [endoplasmic reticulum] + KLMA_80122 [endoplasmic reticulum] => H2O[endoplasmic reticulum] + KLMA_80122_GPI_G6 [endoplasmic reticulum] | several | - | - | -
KLMA_80122_GPI_G6_OG_EROG_Pmt2p_Pmt5p_Pmt1p_Pmt6p_Pmt4p_Pmt3p_complex ER O-glycosylation | dolichyl D-mannosyl phosphate [endoplasmic reticulum] + KLMA_80122_GPI_G6 [endoplasmic reticulum] => dolichyl phosphate[endoplasmic reticulum] + KLMA_80122_GPI_G6_OG_M1 [endoplasmic reticulum] | several | - | - | -
KLMA_80122_GPI_G6_OG_M1_ERNG_NG_OSTC_complex ER N-glycosylation | Glucose(3)Mannose(9)GlucoseNAc(2)-PP-dolichol [endoplasmic reticulum] + KLMA_80122_GPI_G6_OG_M1 [endoplasmic reticulum] => dolichyl phosphate[endoplasmic reticulum] + KLMA_80122_GPI_G6_OG_M1_G3M9 [endoplasmic reticulum] | several | - | - | -
KLMA_80122_GPI_G6_OG_M1_ERNG_FLI_NG_Cwh41p_complex ER Glycan trimming I | H2O[endoplasmic reticulum] + KLMA_80122_GPI_G6_OG_M1_G3M9 [endoplasmic reticulum] => D-glucose[endoplasmic reticulum] + KLMA_80122_GPI_G6_OG_M1_G2M9 [endoplasmic reticulum] | several | - | - | -
KLMA_80122_GPI_G6_OG_M1_ERNG_FLII_NG_Rot2p_complex ER Glycan trimming II | H2O[endoplasmic reticulum] + KLMA_80122_GPI_G6_OG_M1_G2M9 [endoplasmic reticulum] => D-glucose[endoplasmic reticulum] + KLMA_80122_GPI_G6_OG_M1_G1M9 [endoplasmic reticulum] | several | - | - | -
KLMA_80122_GPI_G6_OG_M1_ERNG_FLIII_NG_Rot2p_complex ER Glycan trimming III | H2O[endoplasmic reticulum] + KLMA_80122_GPI_G6_OG_M1_G1M9 [endoplasmic reticulum] => D-glucose[endoplasmic reticulum] + KLMA_80122_GPI_G6_OG_M1_M9 [endoplasmic reticulum] | several | - | - | -
KLMA_80122_GPI_G6_OG_M1_ERNG_FLIV_NG_Mns1p_complex ER demanosylation I | H2O[endoplasmic reticulum] + KLMA_80122_GPI_G6_OG_M1_M9 [endoplasmic reticulum] => D-mannose [endoplasmic reticulum] + KLMA_80122_GPI_G6_OG_M1_M8 [endoplasmic reticulum] | several | - | - | -
KLMA_80122_GPI_G6_OG_M1_M8_COPII_GPI_ERGL1C_sec_Sec12p_Sar1p_Sec23p_Sec24p_Emp24p_Erp1p_Erp2p_Erv25p_Bos1p_Bet1p_complex Pre budding complex forming for GPI-anchored proteins | H2O[endoplasmic reticulum] + GTP [endoplasmic reticulum] + KLMA_80122_GPI_G6_OG_M1_M8 [endoplasmic reticulum] => H+[endoplasmic reticulum] + GDP [endoplasmic reticulum] + phosphate [endoplasmic reticulum] + KLMA_80122_GPI_G6_OG_M1_M8_GPI_G1_COP [endoplasmic reticulum] | several | - | - | -
KLMA_80122_GPI_G6_OG_M1_M8_COPII_GPI_ERGLB_Sec13p_Sec31p_Sec16p_Sed4p_Sec5p_Sec17p COPII formation | KLMA_80122_GPI_G6_OG_M1_M8_GPI_G1_COP [endoplasmic reticulum] => KLMA 80122 GPI G6 OG M1 M8 GPI G2 COP [cytoplasm] | several | - | - | -
KLMA_80122_GPI_G6_OG_M1_M8_COPII_GPI_ERGLB_Ypt1p_Uso1p_bug1p_Bet3p_Bet5p_Trs20p_Trs23p_Trs31p_Trs33p COPII fusion | H2O [cytoplasm] + GTP [cytoplasm] + KLMA 80122 GPI G6 OG M1 M8 GPI G2 COP [cytoplasm] => H+ [cytoplasm] + phosphate [cytoplasm] + GDP [cytoplasm] + KLMA 80122 GPI G6 OG M1 M8[Golgi] [Golgi] | several | - | - | -
KLMA 80122 GPI G6 OG M1 M9 ERAD misfold sec Kar2p complex | 10 H2O[endoplasmic reticulum] + 10 ATP [endoplasmic reticulum] + KLMA_80122_GPI_G6_OG_M1_M9 [endoplasmic reticulum] => 10 H+[endoplasmic reticulum] + 10 phosphate [endoplasmic reticulum] + 10 ADP [endoplasmic reticulum] + KLMA_80122_GPI_G6_OG_M1_M9_misf [endoplasmic reticulum] | several | - | - | -
KLMA 30412 ERAD misfold sec Kar2p complex | 7 H2O[endoplasmic reticulum] + 7 ATP [endoplasmic reticulum] + KLMA_30412 [endoplasmic reticulum] => 7 H+[endoplasmic reticulum] + 7 phosphate [endoplasmic reticulum] + 7 ADP [endoplasmic reticulum] + KLMA_30412_misf [endoplasmic reticulum] | several | - | - | -
KLMA 30412 cycle accumulation sec acc kar2p complex | 70 H2O[endoplasmic reticulum] + 70 ATP [endoplasmic reticulum] + KLMA_30412_misf2 [endoplasmic reticulum] => 70 H+[endoplasmic reticulum] + 70 phosphate [endoplasmic reticulum] + 70 ADP [endoplasmic reticulum] + KLMA_30412_misfolding_acc [endoplasmic reticulum] | several | - | - | -
KLMA_30412_COPII_TransM_ERGL1B_sec_Sec12p_Sar1p_Sec23p_Sec24p_Bet1p_Bos1p_complex Pre budding complex forming for soluble proteins | H2O[endoplasmic reticulum] + GTP [endoplasmic reticulum] + KLMA_30412 [endoplasmic reticulum] => H+[endoplasmic reticulum] + GDP [endoplasmic reticulum] + phosphate [endoplasmic reticulum] + KLMA_30412_COP_coated [endoplasmic reticulum] | several | - | - | -
KLMA_30412_COPII_common_ERGLA_Sec12p_Sar1p_Sec23p_Sec24p_Erv29p COPII formation | KLMA_30412_COP_coated [endoplasmic reticulum] => KLMA 30412 COP coated [cytoplasm] | several | - | - | -
KLMA_30412_COPII_common_ERGLA_Ypt1p_Uso1p_bug1p_Bet3p_Bet5p_Trs20p_Trs23p_Trs31p_Trs33p COPII fusion | H2O [cytoplasm] + GTP [cytoplasm] + KLMA 30412 COP coated [cytoplasm] => H+ [cytoplasm] + phosphate [cytoplasm] + GDP [cytoplasm] + KLMA_30412[Golgi] [Golgi] | several | - | - | -
KLMA 30418 ERAD misfold sec Kar2p complex | 13 H2O[endoplasmic reticulum] + 13 ATP [endoplasmic reticulum] + KLMA_30418 [endoplasmic reticulum] => 13 H+[endoplasmic reticulum] + 13 phosphate [endoplasmic reticulum] + 13 ADP [endoplasmic reticulum] + KLMA_30418_misf [endoplasmic reticulum] | several | - | - | -
KLMA 30418 cycle accumulation sec acc kar2p complex | 130 H2O[endoplasmic reticulum] + 130 ATP [endoplasmic reticulum] + KLMA_30418_misf2 [endoplasmic reticulum] => 130 H+[endoplasmic reticulum] + 130 phosphate [endoplasmic reticulum] + 130 ADP [endoplasmic reticulum] + KLMA_30418_misfolding_acc [endoplasmic reticulum] | several | - | - | -
KLMA_30418_COPII_TransM_ERGL1B_sec_Sec12p_Sar1p_Sec23p_Sec24p_Bet1p_Bos1p_complex Pre budding complex forming for soluble proteins | H2O[endoplasmic reticulum] + GTP [endoplasmic reticulum] + KLMA_30418 [endoplasmic reticulum] => H+[endoplasmic reticulum] + GDP [endoplasmic reticulum] + phosphate [endoplasmic reticulum] + KLMA_30418_COP_coated [endoplasmic reticulum] | several | - | - | -
KLMA_30418_COPII_common_ERGLA_Sec12p_Sar1p_Sec23p_Sec24p_Erv29p COPII formation | KLMA_30418_COP_coated [endoplasmic reticulum] => KLMA 30418 COP coated [cytoplasm] | several | - | - | -
KLMA_30418_COPII_common_ERGLA_Ypt1p_Uso1p_bug1p_Bet3p_Bet5p_Trs20p_Trs23p_Trs31p_Trs33p COPII fusion | H2O [cytoplasm] + GTP [cytoplasm] + KLMA 30418 COP coated [cytoplasm] => H+ [cytoplasm] + phosphate [cytoplasm] + GDP [cytoplasm] + KLMA_30418[Golgi] [Golgi] | several | - | - | -
KLMA 30421 ERAD misfold sec Kar2p complex | 16 H2O[endoplasmic reticulum] + 16 ATP [endoplasmic reticulum] + KLMA_30421 [endoplasmic reticulum] => 16 H+[endoplasmic reticulum] + 16 phosphate [endoplasmic reticulum] + 16 ADP [endoplasmic reticulum] + KLMA_30421_misf [endoplasmic reticulum] | several | - | - | -
KLMA 30421 cycle accumulation sec acc kar2p complex | 160 H2O[endoplasmic reticulum] + 160 ATP [endoplasmic reticulum] + KLMA_30421_misf2 [endoplasmic reticulum] => 160 H+[endoplasmic reticulum] + 160 phosphate [endoplasmic reticulum] + 160 ADP [endoplasmic reticulum] + KLMA_30421_misfolding_acc [endoplasmic reticulum] | several | - | - | -
KLMA_30421_COPII_TransM_ERGL1B_sec_Sec12p_Sar1p_Sec23p_Sec24p_Bet1p_Bos1p_complex Pre budding complex forming for soluble proteins | H2O[endoplasmic reticulum] + GTP [endoplasmic reticulum] + KLMA_30421 [endoplasmic reticulum] => H+[endoplasmic reticulum] + GDP [endoplasmic reticulum] + phosphate [endoplasmic reticulum] + KLMA_30421_COP_coated [endoplasmic reticulum] | several | - | - | -
KLMA_30421_COPII_common_ERGLA_Sec12p_Sar1p_Sec23p_Sec24p_Erv29p COPII formation | KLMA_30421_COP_coated [endoplasmic reticulum] => KLMA 30421 COP coated [cytoplasm] | several | - | - | -
KLMA_30421_COPII_common_ERGLA_Ypt1p_Uso1p_bug1p_Bet3p_Bet5p_Trs20p_Trs23p_Trs31p_Trs33p COPII fusion | H2O [cytoplasm] + GTP [cytoplasm] + KLMA 30421 COP coated [cytoplasm] => H+ [cytoplasm] + phosphate [cytoplasm] + GDP [cytoplasm] + KLMA_30421[Golgi] [Golgi] | several | - | - | -
KLMA 30426 ERAD misfold sec Kar2p complex | 14 H2O[endoplasmic reticulum] + 14 ATP [endoplasmic reticulum] + KLMA_30426 [endoplasmic reticulum] => 14 H+[endoplasmic reticulum] + 14 phosphate [endoplasmic reticulum] + 14 ADP [endoplasmic reticulum] + KLMA_30426_misf [endoplasmic reticulum] | several | - | - | -
KLMA 30426 cycle accumulation sec acc kar2p complex | 140 H2O[endoplasmic reticulum] + 140 ATP [endoplasmic reticulum] + KLMA_30426_misf2 [endoplasmic reticulum] => 140 H+[endoplasmic reticulum] + 140 phosphate [endoplasmic reticulum] + 140 ADP [endoplasmic reticulum] + KLMA_30426_misfolding_acc [endoplasmic reticulum] | several | - | - | -
KLMA_30426_COPII_TransM_ERGL1B_sec_Sec12p_Sar1p_Sec23p_Sec24p_Bet1p_Bos1p_complex Pre budding complex forming for soluble proteins | H2O[endoplasmic reticulum] + GTP [endoplasmic reticulum] + KLMA_30426 [endoplasmic reticulum] => H+[endoplasmic reticulum] + GDP [endoplasmic reticulum] + phosphate [endoplasmic reticulum] + KLMA_30426_COP_coated [endoplasmic reticulum] | several | - | - | -
KLMA_30426_COPII_common_ERGLA_Sec12p_Sar1p_Sec23p_Sec24p_Erv29p COPII formation | KLMA_30426_COP_coated [endoplasmic reticulum] => KLMA 30426 COP coated [cytoplasm] | several | - | - | -
KLMA_30426_COPII_common_ERGLA_Ypt1p_Uso1p_bug1p_Bet3p_Bet5p_Trs20p_Trs23p_Trs31p_Trs33p COPII fusion | H2O [cytoplasm] + GTP [cytoplasm] + KLMA 30426 COP coated [cytoplasm] => H+ [cytoplasm] + phosphate [cytoplasm] + GDP [cytoplasm] + KLMA_30426[Golgi] [Golgi] | several | - | - | -
KLMA_30430_ERNG_FLI_NG_Cwh41p_complex ER Glycan trimming I | H2O[endoplasmic reticulum] + KLMA_30430_G3M9 [endoplasmic reticulum] => D-glucose[endoplasmic reticulum] + KLMA_30430_G2M9 [endoplasmic reticulum] | several | - | - | -
KLMA_30430_ERNG_FLII_NG_Rot2p_complex ER Glycan trimming II | H2O[endoplasmic reticulum] + KLMA_30430_G2M9 [endoplasmic reticulum] => D-glucose[endoplasmic reticulum] + KLMA_30430_G1M9 [endoplasmic reticulum] | several | - | - | -
KLMA_30430_ERNG_FLIII_NG_Rot2p_complex ER Glycan trimming III | H2O[endoplasmic reticulum] + KLMA_30430_G1M9 [endoplasmic reticulum] => D-glucose[endoplasmic reticulum] + KLMA_30430_M9 [endoplasmic reticulum] | several | - | - | -
KLMA_30430_ERNG_FLIV_NG_Mns1p_complex ER demanosylation I | H2O[endoplasmic reticulum] + KLMA_30430_M9 [endoplasmic reticulum] => D-mannose [endoplasmic reticulum] + KLMA_30430_M8 [endoplasmic reticulum] | several | - | - | -
KLMA_30430_M8_COPII_TransM_ERGL1B_sec_Sec12p_Sar1p_Sec23p_Sec24p_Bet1p_Bos1p_complex Pre budding complex forming for soluble proteins | H2O[endoplasmic reticulum] + GTP [endoplasmic reticulum] + KLMA_30430_M8 [endoplasmic reticulum] => H+[endoplasmic reticulum] + GDP [endoplasmic reticulum] + phosphate [endoplasmic reticulum] + KLMA_30430_M8_COP_coated [endoplasmic reticulum] | several | - | - | -
KLMA_30430_M8_COPII_common_ERGLA_Sec12p_Sar1p_Sec23p_Sec24p_Erv29p COPII formation | KLMA_30430_M8_COP_coated [endoplasmic reticulum] => KLMA 30430 M8 COP coated [cytoplasm] | several | - | - | -
KLMA_30430_M8_COPII_common_ERGLA_Ypt1p_Uso1p_bug1p_Bet3p_Bet5p_Trs20p_Trs23p_Trs31p_Trs33p COPII fusion | H2O [cytoplasm] + GTP [cytoplasm] + KLMA 30430 M8 COP coated [cytoplasm] => H+ [cytoplasm] + phosphate [cytoplasm] + GDP [cytoplasm] + KLMA 30430 M8[Golgi] [Golgi] | several | - | - | -
KLMA 30430 M9 ERAD misfold sec Kar2p complex | 8 H2O[endoplasmic reticulum] + 8 ATP [endoplasmic reticulum] + KLMA_30430_M9 [endoplasmic reticulum] => 8 H+[endoplasmic reticulum] + 8 phosphate [endoplasmic reticulum] + 8 ADP [endoplasmic reticulum] + KLMA_30430_M9_misf [endoplasmic reticulum] | several | - | - | -
KLMA_30430_M9_ER demanosylation_s_ERAD3A_sec_Mns1p_complex | H2O[endoplasmic reticulum] + KLMA_30430_M9_misf_G1 [endoplasmic reticulum] => D-mannose [endoplasmic reticulum] + KLMA_30430_M9_misf_G2 [endoplasmic reticulum] | several | - | - | -
KLMA_30430_M9_ERNG_FL_NG_Htm1p_Pdi1P complex ER demanosylation | H2O[endoplasmic reticulum] + KLMA_30430_M9_misf_G2 [endoplasmic reticulum] => D-mannose [endoplasmic reticulum] + KLMA_30430_M9_misf_G3 [endoplasmic reticulum] | several | - | - | -
KLMA 30430 M9 cycle accumulation sec acc kar2p complex | 80 H2O[endoplasmic reticulum] + 80 ATP [endoplasmic reticulum] + KLMA_30430_M9_misf2 [endoplasmic reticulum] => 80 H+[endoplasmic reticulum] + 80 phosphate [endoplasmic reticulum] + 80 ADP [endoplasmic reticulum] + KLMA_30430_M9_misfolding_acc [endoplasmic reticulum] | several | - | - | -
KLMA 30456 OG M1 ERAD misfold sec Kar2p complex | 17 H2O[endoplasmic reticulum] + 17 ATP [endoplasmic reticulum] + KLMA_30456_OG_M1 [endoplasmic reticulum] => 17 H+[endoplasmic reticulum] + 17 phosphate [endoplasmic reticulum] + 17 ADP [endoplasmic reticulum] + KLMA_30456_OG_M1_misf [endoplasmic reticulum] | several | - | - | -
KLMA 30456 OG M1 cycle accumulation sec acc kar2p complex | 170 H2O[endoplasmic reticulum] + 170 ATP [endoplasmic reticulum] + KLMA_30456_OG_M1_misf2 [endoplasmic reticulum] => 170 H+[endoplasmic reticulum] + 170 phosphate [endoplasmic reticulum] + 170 ADP [endoplasmic reticulum] + KLMA_30456_OG_M1_misfolding_acc [endoplasmic reticulum] | several | - | - | -
KLMA_30456_OG_M1_COPII_TransM_ERGL1B_sec_Sec12p_Sar1p_Sec23p_Sec24p_Bet1p_Bos1p_complex Pre budding complex forming for soluble proteins | H2O[endoplasmic reticulum] + GTP [endoplasmic reticulum] + KLMA_30456_OG_M1 [endoplasmic reticulum] => H+[endoplasmic reticulum] + GDP [endoplasmic reticulum] + phosphate [endoplasmic reticulum] + KLMA_30456_OG_M1_COP_coated [endoplasmic reticulum] | several | - | - | -
KLMA_30456_OG_M1_COPII_common_ERGLA_Sec12p_Sar1p_Sec23p_Sec24p_Erv29p COPII formation | KLMA_30456_OG_M1_COP_coated [endoplasmic reticulum] => KLMA 30456 OG M1 COP coated [cytoplasm] | several | - | - | -
KLMA_30456_OG_M1_COPII_common_ERGLA_Ypt1p_Uso1p_bug1p_Bet3p_Bet5p_Trs20p_Trs23p_Trs31p_Trs33p COPII fusion | H2O [cytoplasm] + GTP [cytoplasm] + KLMA 30456 OG M1 COP coated [cytoplasm] => H+ [cytoplasm] + phosphate [cytoplasm] + GDP [cytoplasm] + KLMA 30456 OG M1[Golgi] [Golgi] | several | - | - | -
KLMA 30461 ERAD misfold sec Kar2p complex | 11 H2O[endoplasmic reticulum] + 11 ATP [endoplasmic reticulum] + KLMA_30461 [endoplasmic reticulum] => 11 H+[endoplasmic reticulum] + 11 phosphate [endoplasmic reticulum] + 11 ADP [endoplasmic reticulum] + KLMA_30461_misf [endoplasmic reticulum] | several | - | - | -
KLMA 30461 cycle accumulation sec acc kar2p complex | 110 H2O[endoplasmic reticulum] + 110 ATP [endoplasmic reticulum] + KLMA_30461_misf2 [endoplasmic reticulum] => 110 H+[endoplasmic reticulum] + 110 phosphate [endoplasmic reticulum] + 110 ADP [endoplasmic reticulum] + KLMA_30461_misfolding_acc [endoplasmic reticulum] | several | - | - | -
KLMA_30461_COPII_TransM_ERGL1B_sec_Sec12p_Sar1p_Sec23p_Sec24p_Bet1p_Bos1p_complex Pre budding complex forming for soluble proteins | H2O[endoplasmic reticulum] + GTP [endoplasmic reticulum] + KLMA_30461 [endoplasmic reticulum] => H+[endoplasmic reticulum] + GDP [endoplasmic reticulum] + phosphate [endoplasmic reticulum] + KLMA_30461_COP_coated [endoplasmic reticulum] | several | - | - | -
KLMA_30461_COPII_common_ERGLA_Sec12p_Sar1p_Sec23p_Sec24p_Erv29p COPII formation | KLMA_30461_COP_coated [endoplasmic reticulum] => KLMA 30461 COP coated [cytoplasm] | several | - | - | -
KLMA_30461_COPII_common_ERGLA_Ypt1p_Uso1p_bug1p_Bet3p_Bet5p_Trs20p_Trs23p_Trs31p_Trs33p COPII fusion | H2O [cytoplasm] + GTP [cytoplasm] + KLMA 30461 COP coated [cytoplasm] => H+ [cytoplasm] + phosphate [cytoplasm] + GDP [cytoplasm] + KLMA_30461[Golgi] [Golgi] | several | - | - | -
KLMA 30468 ERAD misfold sec Kar2p complex | 11 H2O[endoplasmic reticulum] + 11 ATP [endoplasmic reticulum] + KLMA_30468 [endoplasmic reticulum] => 11 H+[endoplasmic reticulum] + 11 phosphate [endoplasmic reticulum] + 11 ADP [endoplasmic reticulum] + KLMA_30468_misf [endoplasmic reticulum] | several | - | - | -
KLMA 30468 cycle accumulation sec acc kar2p complex | 110 H2O[endoplasmic reticulum] + 110 ATP [endoplasmic reticulum] + KLMA_30468_misf2 [endoplasmic reticulum] => 110 H+[endoplasmic reticulum] + 110 phosphate [endoplasmic reticulum] + 110 ADP [endoplasmic reticulum] + KLMA_30468_misfolding_acc [endoplasmic reticulum] | several | - | - | -
KLMA_30468_COPII_TransM_ERGL1B_sec_Sec12p_Sar1p_Sec23p_Sec24p_Bet1p_Bos1p_complex Pre budding complex forming for soluble proteins | H2O[endoplasmic reticulum] + GTP [endoplasmic reticulum] + KLMA_30468 [endoplasmic reticulum] => H+[endoplasmic reticulum] + GDP [endoplasmic reticulum] + phosphate [endoplasmic reticulum] + KLMA_30468_COP_coated [endoplasmic reticulum] | several | - | - | -
KLMA_30468_COPII_common_ERGLA_Sec12p_Sar1p_Sec23p_Sec24p_Erv29p COPII formation | KLMA_30468_COP_coated [endoplasmic reticulum] => KLMA 30468 COP coated [cytoplasm] | several | - | - | -
KLMA_30468_COPII_common_ERGLA_Ypt1p_Uso1p_bug1p_Bet3p_Bet5p_Trs20p_Trs23p_Trs31p_Trs33p COPII fusion | H2O [cytoplasm] + GTP [cytoplasm] + KLMA 30468 COP coated [cytoplasm] => H+ [cytoplasm] + phosphate [cytoplasm] + GDP [cytoplasm] + KLMA_30468[Golgi] [Golgi] | several | - | - | -
KLMA 30480 ERAD misfold sec Kar2p complex | 11 H2O[endoplasmic reticulum] + 11 ATP [endoplasmic reticulum] + KLMA_30480 [endoplasmic reticulum] => 11 H+[endoplasmic reticulum] + 11 phosphate [endoplasmic reticulum] + 11 ADP [endoplasmic reticulum] + KLMA_30480_misf [endoplasmic reticulum] | several | - | - | -
KLMA 30480 cycle accumulation sec acc kar2p complex | 110 H2O[endoplasmic reticulum] + 110 ATP [endoplasmic reticulum] + KLMA_30480_misf2 [endoplasmic reticulum] => 110 H+[endoplasmic reticulum] + 110 phosphate [endoplasmic reticulum] + 110 ADP [endoplasmic reticulum] + KLMA_30480_misfolding_acc [endoplasmic reticulum] | several | - | - | -
KLMA_30480_s_COPII_normal_ERGL1A_sec_Sec12p_Sar1p_Sec23p_Sec24p_Erv29p_Bet1p_Bos1p_complex Pre budding complex forming for soluble proteins | H2O[endoplasmic reticulum] + GTP [endoplasmic reticulum] + KLMA_30480 [endoplasmic reticulum] => H+[endoplasmic reticulum] + GDP [endoplasmic reticulum] + phosphate [endoplasmic reticulum] + KLMA_30480_COP_coated [endoplasmic reticulum] | several | - | - | -
KLMA_30480_COPII_common_ERGLA_Sec12p_Sar1p_Sec23p_Sec24p_Erv29p COPII formation | KLMA_30480_COP_coated [endoplasmic reticulum] => KLMA 30480 COP coated [cytoplasm] | several | - | - | -
KLMA_30480_COPII_common_ERGLA_Ypt1p_Uso1p_bug1p_Bet3p_Bet5p_Trs20p_Trs23p_Trs31p_Trs33p COPII fusion | H2O [cytoplasm] + GTP [cytoplasm] + KLMA 30480 COP coated [cytoplasm] => H+ [cytoplasm] + phosphate [cytoplasm] + GDP [cytoplasm] + KLMA_30480[Golgi] [Golgi] | several | - | - | -
KLMA_30485_GPI_removal of the unsaturated acyl chain at the sn-2 position of diacylglycerol to form lyso-GPI_Per1p | H2O[endoplasmic reticulum] + KLMA_30485_GPI_G2 [endoplasmic reticulum] => oleate [endoplasmic reticulum] + KLMA_30485_GPI_G3 [endoplasmic reticulum] | several | - | - | -
KLMA_30485_GPI_C26 saturated acyl chain is transferred to the sn-2 position_Gup1p | hexacosanoyl-CoA [endoplasmic reticulum] + KLMA_30485_GPI_G3 [endoplasmic reticulum] => H+[endoplasmic reticulum] + coenzyme A[endoplasmic reticulum] + KLMA_30485_GPI_G4 [endoplasmic reticulum] | several | - | - | -
KLMA_30485_GPI_the lipid moiety is further changed to ceramide consisting of PHS with a hydroxy-C26 fatty acid_Cwh43p_Gpi7p_Mcd4p_complex | ceramide-3(C26) [endoplasmic reticulum] + KLMA_30485_GPI_G4 [endoplasmic reticulum] => 1,2-diacyl-sn-glycerol[endoplasmic reticulum] + KLMA_30485_GPI_G5 [endoplasmic reticulum] | several | - | - | -
KLMA_30485_GPI_removes a PEtN on the second mannose_Ted1p | H2O[endoplasmic reticulum] + KLMA_30485_GPI_G5 [endoplasmic reticulum] => O-phosphoethanolamine [endoplasmic reticulum] + KLMA_30485_GPI_G6 [endoplasmic reticulum] | several | - | - | -
KLMA_30485_GPI_G6_OG_M1_M9_ER demanosylation_s_ERAD3A_sec_Mns1p_complex | 3 H2O[endoplasmic reticulum] + KLMA_30485_GPI_G6_OG_M1_M9_misf_G1 [endoplasmic reticulum] => 3 D-mannose [endoplasmic reticulum] + KLMA_30485_GPI_G6_OG_M1_M9_misf_G2 [endoplasmic reticulum] | several | - | - | -
KLMA_30485_GPI_G6_OG_M1_M9_ERNG_FL_NG_Htm1p_Pdi1P complex ER demanosylation | 3 H2O[endoplasmic reticulum] + KLMA_30485_GPI_G6_OG_M1_M9_misf_G2 [endoplasmic reticulum] => 3 D-mannose [endoplasmic reticulum] + KLMA_30485_GPI_G6_OG_M1_M9_misf_G3 [endoplasmic reticulum] | several | - | - | -
KLMA 30485 GPI G6 OG M1 M9 GPImisfoldII | H2O[endoplasmic reticulum] + KLMA_30485_GPI_G6_OG_M1_M9_misf_G3 [endoplasmic reticulum] => 6-O-2-O-alpha-D-mannosyl-(1-2)-{alpha-D-mannosyl-2-O-((2-aminoethyl)phosphoryl)-(1-2)-alpha-D-mannosyl-(1-6)-2-O-((2-aminoethyl)phosphoryl)-alpha-D-mannosyl-(1-4)-alpha-D-glucosaminyl}-O-inositol-P-ceramide C (C26) [endoplasmic reticulum] + KLMA_30485_GPI_G6_OG_M1_M9_misf_G4 [endoplasmic reticulum] | several | - | - | -
KLMA_80235_GPI_GPI transfer using sugar and lipid dispatched from misfolded GPI protein_GPIR_complex | 6-O-2-O-alpha-D-mannosyl-(1-2)-{alpha-D-mannosyl-2-O-((2-aminoethyl)phosphoryl)-(1-2)-alpha-D-mannosyl-(1-6)-2-O-((2-aminoethyl)phosphoryl)-alpha-D-mannosyl-(1-4)-alpha-D-glucosaminyl}-O-inositol-P-ceramide C (C26) [endoplasmic reticulum] + KLMA_80235 [endoplasmic reticulum] => H2O[endoplasmic reticulum] + KLMA_80235_GPI_G6 [endoplasmic reticulum] | several | - | - | -
KLMA 80235 GPI G6 ERAD misfold sec Kar2p complex | 7 H2O[endoplasmic reticulum] + 7 ATP [endoplasmic reticulum] + KLMA_80235_GPI_G6 [endoplasmic reticulum] => 7 H+[endoplasmic reticulum] + 7 phosphate [endoplasmic reticulum] + 7 ADP [endoplasmic reticulum] + KLMA_80235_GPI_G6_misf [endoplasmic reticulum] | several | - | - | -
KLMA_80235_GPI_G6_COPII_GPI_ERGL1C_sec_Sec12p_Sar1p_Sec23p_Sec24p_Emp24p_Erp1p_Erp2p_Erv25p_Bos1p_Bet1p_complex Pre budding complex forming for GPI-anchored proteins | H2O[endoplasmic reticulum] + GTP [endoplasmic reticulum] + KLMA_80235_GPI_G6 [endoplasmic reticulum] => H+[endoplasmic reticulum] + GDP [endoplasmic reticulum] + phosphate [endoplasmic reticulum] + KLMA_80235_GPI_G6_GPI_G1_COP [endoplasmic reticulum] | several | - | - | -
KLMA_80235_GPI_G6_COPII_GPI_ERGLB_Sec13p_Sec31p_Sec16p_Sed4p_Sec5p_Sec17p COPII formation | KLMA_80235_GPI_G6_GPI_G1_COP [endoplasmic reticulum] => KLMA 80235 GPI G6 GPI G2 COP [cytoplasm] | several | - | - | -
KLMA_80235_GPI_G6_COPII_GPI_ERGLB_Ypt1p_Uso1p_bug1p_Bet3p_Bet5p_Trs20p_Trs23p_Trs31p_Trs33p COPII fusion | H2O [cytoplasm] + GTP [cytoplasm] + KLMA 80235 GPI G6 GPI G2 COP [cytoplasm] => H+ [cytoplasm] + phosphate [cytoplasm] + GDP [cytoplasm] + KLMA 80235 GPI G6[Golgi] [Golgi] | several | - | - | -
KLMA 30485 GPI G6 OG M1 M9 cycle accumulation sec acc kar2p complex | 150 H2O[endoplasmic reticulum] + 150 ATP [endoplasmic reticulum] + KLMA_30485_GPI_G6_OG_M1_M9_misf2 [endoplasmic reticulum] => 150 H+[endoplasmic reticulum] + 150 phosphate [endoplasmic reticulum] + 150 ADP [endoplasmic reticulum] + KLMA_30485_GPI_G6_OG_M1_M9_misfolding_acc [endoplasmic reticulum] | several | - | - | -
KLMA 30497 ERAD misfold sec Kar2p complex | 45 H2O[endoplasmic reticulum] + 45 ATP [endoplasmic reticulum] + KLMA_30497 [endoplasmic reticulum] => 45 H+[endoplasmic reticulum] + 45 phosphate [endoplasmic reticulum] + 45 ADP [endoplasmic reticulum] + KLMA_30497_misf [endoplasmic reticulum] | several | - | - | -
KLMA 30497 cycle accumulation sec acc kar2p complex | 450 H2O[endoplasmic reticulum] + 450 ATP [endoplasmic reticulum] + KLMA_30497_misf2 [endoplasmic reticulum] => 450 H+[endoplasmic reticulum] + 450 phosphate [endoplasmic reticulum] + 450 ADP [endoplasmic reticulum] + KLMA_30497_misfolding_acc [endoplasmic reticulum] | several | - | - | -
KLMA_30497_COPII_TransM_ERGL1B_sec_Sec12p_Sar1p_Sec23p_Sec24p_Bet1p_Bos1p_complex Pre budding complex forming for soluble proteins | H2O[endoplasmic reticulum] + GTP [endoplasmic reticulum] + KLMA_30497 [endoplasmic reticulum] => H+[endoplasmic reticulum] + GDP [endoplasmic reticulum] + phosphate [endoplasmic reticulum] + KLMA_30497_COP_coated [endoplasmic reticulum] | several | - | - | -
KLMA_30497_COPII_common_ERGLA_Sec12p_Sar1p_Sec23p_Sec24p_Erv29p COPII formation | KLMA_30497_COP_coated [endoplasmic reticulum] => KLMA 30497 COP coated [cytoplasm] | several | - | - | -
KLMA_30497_COPII_common_ERGLA_Ypt1p_Uso1p_bug1p_Bet3p_Bet5p_Trs20p_Trs23p_Trs31p_Trs33p COPII fusion | H2O [cytoplasm] + GTP [cytoplasm] + KLMA 30497 COP coated [cytoplasm] => H+ [cytoplasm] + phosphate [cytoplasm] + GDP [cytoplasm] + KLMA_30497[Golgi] [Golgi] | several | - | - | -
KLMA_30505_ERNG_FLI_NG_Cwh41p_complex ER Glycan trimming I | 5 H2O[endoplasmic reticulum] + KLMA_30505_G3M9 [endoplasmic reticulum] => 5 D-glucose[endoplasmic reticulum] + KLMA_30505_G2M9 [endoplasmic reticulum] | several | - | - | -
KLMA_30505_ERNG_FLII_NG_Rot2p_complex ER Glycan trimming II | 5 H2O[endoplasmic reticulum] + KLMA_30505_G2M9 [endoplasmic reticulum] => 5 D-glucose[endoplasmic reticulum] + KLMA_30505_G1M9 [endoplasmic reticulum] | several | - | - | -
KLMA_30505_ERNG_FLIII_NG_Rot2p_complex ER Glycan trimming III | 5 H2O[endoplasmic reticulum] + KLMA_30505_G1M9 [endoplasmic reticulum] => 5 D-glucose[endoplasmic reticulum] + KLMA_30505_M9 [endoplasmic reticulum] | several | - | - | -
KLMA_30505_ERNG_FLIV_NG_Mns1p_complex ER demanosylation I | 5 H2O[endoplasmic reticulum] + KLMA_30505_M9 [endoplasmic reticulum] => 5 D-mannose [endoplasmic reticulum] + KLMA_30505_M8 [endoplasmic reticulum] | several | - | - | -
KLMA_30505_M8_COPII_TransM_ERGL1B_sec_Sec12p_Sar1p_Sec23p_Sec24p_Bet1p_Bos1p_complex Pre budding complex forming for soluble proteins | H2O[endoplasmic reticulum] + GTP [endoplasmic reticulum] + KLMA_30505_M8 [endoplasmic reticulum] => H+[endoplasmic reticulum] + GDP [endoplasmic reticulum] + phosphate [endoplasmic reticulum] + KLMA_30505_M8_COP_coated [endoplasmic reticulum] | several | - | - | -
KLMA_30505_M8_COPII_common_ERGLA_Sec12p_Sar1p_Sec23p_Sec24p_Erv29p COPII formation | KLMA_30505_M8_COP_coated [endoplasmic reticulum] => KLMA 30505 M8 COP coated [cytoplasm] | several | - | - | -
KLMA_30505_M8_COPII_common_ERGLA_Ypt1p_Uso1p_bug1p_Bet3p_Bet5p_Trs20p_Trs23p_Trs31p_Trs33p COPII fusion | H2O [cytoplasm] + GTP [cytoplasm] + KLMA 30505 M8 COP coated [cytoplasm] => H+ [cytoplasm] + phosphate [cytoplasm] + GDP [cytoplasm] + KLMA 30505 M8[Golgi] [Golgi] | several | - | - | -
KLMA 30505 M9 ERAD misfold sec Kar2p complex | 14 H2O[endoplasmic reticulum] + 14 ATP [endoplasmic reticulum] + KLMA_30505_M9 [endoplasmic reticulum] => 14 H+[endoplasmic reticulum] + 14 phosphate [endoplasmic reticulum] + 14 ADP [endoplasmic reticulum] + KLMA_30505_M9_misf [endoplasmic reticulum] | several | - | - | -
KLMA_30505_M9_ER demanosylation_s_ERAD3A_sec_Mns1p_complex | 5 H2O[endoplasmic reticulum] + KLMA_30505_M9_misf_G1 [endoplasmic reticulum] => 5 D-mannose [endoplasmic reticulum] + KLMA_30505_M9_misf_G2 [endoplasmic reticulum] | several | - | - | -
KLMA_30505_M9_ERNG_FL_NG_Htm1p_Pdi1P complex ER demanosylation | 5 H2O[endoplasmic reticulum] + KLMA_30505_M9_misf_G2 [endoplasmic reticulum] => 5 D-mannose [endoplasmic reticulum] + KLMA_30505_M9_misf_G3 [endoplasmic reticulum] | several | - | - | -
KLMA 30505 M9 cycle accumulation sec acc kar2p complex | 140 H2O[endoplasmic reticulum] + 140 ATP [endoplasmic reticulum] + KLMA_30505_M9_misf2 [endoplasmic reticulum] => 140 H+[endoplasmic reticulum] + 140 phosphate [endoplasmic reticulum] + 140 ADP [endoplasmic reticulum] + KLMA_30505_M9_misfolding_acc [endoplasmic reticulum] | several | - | - | -
KLMA 30509 ERAD misfold sec Kar2p complex | 14 H2O[endoplasmic reticulum] + 14 ATP [endoplasmic reticulum] + KLMA_30509 [endoplasmic reticulum] => 14 H+[endoplasmic reticulum] + 14 phosphate [endoplasmic reticulum] + 14 ADP [endoplasmic reticulum] + KLMA_30509_misf [endoplasmic reticulum] | several | - | - | -
KLMA 30509 cycle accumulation sec acc kar2p complex | 140 H2O[endoplasmic reticulum] + 140 ATP [endoplasmic reticulum] + KLMA_30509_misf2 [endoplasmic reticulum] => 140 H+[endoplasmic reticulum] + 140 phosphate [endoplasmic reticulum] + 140 ADP [endoplasmic reticulum] + KLMA_30509_misfolding_acc [endoplasmic reticulum] | several | - | - | -
KLMA_30509_COPII_TransM_ERGL1B_sec_Sec12p_Sar1p_Sec23p_Sec24p_Bet1p_Bos1p_complex Pre budding complex forming for soluble proteins | H2O[endoplasmic reticulum] + GTP [endoplasmic reticulum] + KLMA_30509 [endoplasmic reticulum] => H+[endoplasmic reticulum] + GDP [endoplasmic reticulum] + phosphate [endoplasmic reticulum] + KLMA_30509_COP_coated [endoplasmic reticulum] | several | - | - | -
KLMA_30509_COPII_common_ERGLA_Sec12p_Sar1p_Sec23p_Sec24p_Erv29p COPII formation | KLMA_30509_COP_coated [endoplasmic reticulum] => KLMA 30509 COP coated [cytoplasm] | several | - | - | -
KLMA_30509_COPII_common_ERGLA_Ypt1p_Uso1p_bug1p_Bet3p_Bet5p_Trs20p_Trs23p_Trs31p_Trs33p COPII fusion | H2O [cytoplasm] + GTP [cytoplasm] + KLMA 30509 COP coated [cytoplasm] => H+ [cytoplasm] + phosphate [cytoplasm] + GDP [cytoplasm] + KLMA_30509[Golgi] [Golgi] | several | - | - | -
KLMA_30539_ERNG_FLI_NG_Cwh41p_complex ER Glycan trimming I | 6 H2O[endoplasmic reticulum] + KLMA_30539_G3M9 [endoplasmic reticulum] => 6 D-glucose[endoplasmic reticulum] + KLMA_30539_G2M9 [endoplasmic reticulum] | several | - | - | -
KLMA_30539_ERNG_FLII_NG_Rot2p_complex ER Glycan trimming II | 6 H2O[endoplasmic reticulum] + KLMA_30539_G2M9 [endoplasmic reticulum] => 6 D-glucose[endoplasmic reticulum] + KLMA_30539_G1M9 [endoplasmic reticulum] | several | - | - | -
KLMA_30539_ERNG_FLIII_NG_Rot2p_complex ER Glycan trimming III | 6 H2O[endoplasmic reticulum] + KLMA_30539_G1M9 [endoplasmic reticulum] => 6 D-glucose[endoplasmic reticulum] + KLMA_30539_M9 [endoplasmic reticulum] | several | - | - | -
KLMA_30539_ERNG_FLIV_NG_Mns1p_complex ER demanosylation I | 6 H2O[endoplasmic reticulum] + KLMA_30539_M9 [endoplasmic reticulum] => 6 D-mannose [endoplasmic reticulum] + KLMA_30539_M8 [endoplasmic reticulum] | several | - | - | -
KLMA_30539_M8_COPII_TransM_ERGL1B_sec_Sec12p_Sar1p_Sec23p_Sec24p_Bet1p_Bos1p_complex Pre budding complex forming for soluble proteins | H2O[endoplasmic reticulum] + GTP [endoplasmic reticulum] + KLMA_30539_M8 [endoplasmic reticulum] => H+[endoplasmic reticulum] + GDP [endoplasmic reticulum] + phosphate [endoplasmic reticulum] + KLMA_30539_M8_COP_coated [endoplasmic reticulum] | several | - | - | -
KLMA_30539_M8_COPII_common_ERGLA_Sec12p_Sar1p_Sec23p_Sec24p_Erv29p COPII formation | KLMA_30539_M8_COP_coated [endoplasmic reticulum] => KLMA 30539 M8 COP coated [cytoplasm] | several | - | - | -
KLMA_30539_M8_COPII_common_ERGLA_Ypt1p_Uso1p_bug1p_Bet3p_Bet5p_Trs20p_Trs23p_Trs31p_Trs33p COPII fusion | H2O [cytoplasm] + GTP [cytoplasm] + KLMA 30539 M8 COP coated [cytoplasm] => H+ [cytoplasm] + phosphate [cytoplasm] + GDP [cytoplasm] + KLMA 30539 M8[Golgi] [Golgi] | several | - | - | -
KLMA 30539 M9 ERAD misfold sec Kar2p complex | 16 H2O[endoplasmic reticulum] + 16 ATP [endoplasmic reticulum] + KLMA_30539_M9 [endoplasmic reticulum] => 16 H+[endoplasmic reticulum] + 16 phosphate [endoplasmic reticulum] + 16 ADP [endoplasmic reticulum] + KLMA_30539_M9_misf [endoplasmic reticulum] | several | - | - | -
KLMA_30539_M9_ER demanosylation_s_ERAD3A_sec_Mns1p_complex | 6 H2O[endoplasmic reticulum] + KLMA_30539_M9_misf_G1 [endoplasmic reticulum] => 6 D-mannose [endoplasmic reticulum] + KLMA_30539_M9_misf_G2 [endoplasmic reticulum] | several | - | - | -
KLMA_30539_M9_ERNG_FL_NG_Htm1p_Pdi1P complex ER demanosylation | 6 H2O[endoplasmic reticulum] + KLMA_30539_M9_misf_G2 [endoplasmic reticulum] => 6 D-mannose [endoplasmic reticulum] + KLMA_30539_M9_misf_G3 [endoplasmic reticulum] | several | - | - | -
KLMA 30539 M9 cycle accumulation sec acc kar2p complex | 160 H2O[endoplasmic reticulum] + 160 ATP [endoplasmic reticulum] + KLMA_30539_M9_misf2 [endoplasmic reticulum] => 160 H+[endoplasmic reticulum] + 160 phosphate [endoplasmic reticulum] + 160 ADP [endoplasmic reticulum] + KLMA_30539_M9_misfolding_acc [endoplasmic reticulum] | several | - | - | -
KLMA_30545_ERNG_FLI_NG_Cwh41p_complex ER Glycan trimming I | 5 H2O[endoplasmic reticulum] + KLMA_30545_G3M9 [endoplasmic reticulum] => 5 D-glucose[endoplasmic reticulum] + KLMA_30545_G2M9 [endoplasmic reticulum] | several | - | - | -
KLMA_30545_ERNG_FLII_NG_Rot2p_complex ER Glycan trimming II | 5 H2O[endoplasmic reticulum] + KLMA_30545_G2M9 [endoplasmic reticulum] => 5 D-glucose[endoplasmic reticulum] + KLMA_30545_G1M9 [endoplasmic reticulum] | several | - | - | -
KLMA_30545_ERNG_FLIII_NG_Rot2p_complex ER Glycan trimming III | 5 H2O[endoplasmic reticulum] + KLMA_30545_G1M9 [endoplasmic reticulum] => 5 D-glucose[endoplasmic reticulum] + KLMA_30545_M9 [endoplasmic reticulum] | several | - | - | -
KLMA_30545_ERNG_FLIV_NG_Mns1p_complex ER demanosylation I | 5 H2O[endoplasmic reticulum] + KLMA_30545_M9 [endoplasmic reticulum] => 5 D-mannose [endoplasmic reticulum] + KLMA_30545_M8 [endoplasmic reticulum] | several | - | - | -
KLMA_30545_M8_COPII_TransM_ERGL1B_sec_Sec12p_Sar1p_Sec23p_Sec24p_Bet1p_Bos1p_complex Pre budding complex forming for soluble proteins | H2O[endoplasmic reticulum] + GTP [endoplasmic reticulum] + KLMA_30545_M8 [endoplasmic reticulum] => H+[endoplasmic reticulum] + GDP [endoplasmic reticulum] + phosphate [endoplasmic reticulum] + KLMA_30545_M8_COP_coated [endoplasmic reticulum] | several | - | - | -
KLMA_30545_M8_COPII_common_ERGLA_Sec12p_Sar1p_Sec23p_Sec24p_Erv29p COPII formation | KLMA_30545_M8_COP_coated [endoplasmic reticulum] => KLMA 30545 M8 COP coated [cytoplasm] | several | - | - | -

Subsystem: Transport